Pathway: Metabolic pathways - Listeria monocytogenes WSLC1001 (serotype 1/2a) (part 2 of 6)
KEGG pathway lmow01100
Organism: Listeria monocytogenes WSLC1001 (serotype 1/2a) (Prokaryotes > Bacteria > Bacilli > Listeria)
Derived from the reference map by orthology, which does not show that the pathway is active here.

[Methionine biosynthesis, aspartate => homoserine => methionine (module M00017, complete in this genome)]
(6) From the product of step 3: L-Homoserine <=> O-Phospho-L-homoserine. ATP + L-Homoserine <=> ADP + O-Phospho-L-homoserine (R01771, EC 2.7.1.39). Catalysed by homoserine kinase: AX10_06795.
(7) O-Phospho-L-homoserine <=> L-Cystathionine. Reaction R13363. No gene is listed for this step.
(8) L-Cystathionine <=> L-Homocysteine. L-Cystathionine + H2O <=> L-Homocysteine + Ammonia + Pyruvate (R01286, EC 4.4.1.13). Catalysed by cysteine-S-conjugate beta-lyase: AX10_02490; cysteine-S-conjugate beta-lyase: AX10_05915.
(9) L-Homocysteine <=> L-Methionine. 5-Methyltetrahydrofolate + L-Homocysteine <=> Tetrahydrofolate + L-Methionine (R00946, EC 2.1.1.13). Catalysed by methionine synthase / methylenetetrahydrofolate reductase (NADH): AX10_02485. Alternatively: 5-Methyltetrahydropteroyltri-L-glutamate + L-Homocysteine <=> Tetrahydropteroyltri-L-glutamate + L-Methionine (R04405, EC 2.1.1.14). Catalysed by 5-methyltetrahydropteroyltriglutamate--homocysteine methyltransferase: AX10_02500.

[Menaquinone biosynthesis, chorismate (+ polyprenyl-PP) => menaquinol (module M00116, complete in this genome)]
(1) Chorismate <=> Isochorismate (R01717, EC 5.4.4.2). Catalysed by menaquinone-specific isochorismate synthase: AX10_02475.
(2) Isochorismate <=> 2-Succinyl-5-enolpyruvyl-6-hydroxy-3-cyclohexene-1-carboxylate. Isochorismate + 2-Oxoglutarate <=> 2-Succinyl-5-enolpyruvyl-6-hydroxy-3-cyclohexene-1-carboxylate + CO2 (R08165, EC 2.2.1.9). Catalysed by 2-succinyl-5-enolpyruvyl-6-hydroxy-3-cyclohexene-1-carboxylate synthase: AX10_02470.
(3) 2-Succinyl-5-enolpyruvyl-6-hydroxy-3-cyclohexene-1-carboxylate <=> (1R,6R)-6-Hydroxy-2-succinylcyclohexa-2,4-diene-1-carboxylate. 2-Succinyl-5-enolpyruvyl-6-hydroxy-3-cyclohexene-1-carboxylate <=> (1R,6R)-6-Hydroxy-2-succinylcyclohexa-2,4-diene-1-carboxylate + Pyruvate (R08166, EC 4.2.99.20). Catalysed by 2-succinyl-6-hydroxy-2,4-cyclohexadiene-1-carboxylate synthase: AX10_02465.
(4) (1R,6R)-6-Hydroxy-2-succinylcyclohexa-2,4-diene-1-carboxylate <=> 2-Succinylbenzoate. 2-Succinylbenzoate + H2O <=> (1R,6R)-6-Hydroxy-2-succinylcyclohexa-2,4-diene-1-carboxylate (R04031, EC 4.2.1.113). Catalysed by o-succinylbenzoate synthase: AX10_06670.
(5) 2-Succinylbenzoate <=> 2-Succinylbenzoyl-CoA. ATP + 2-Succinylbenzoate + CoA <=> AMP + Diphosphate + 2-Succinylbenzoyl-CoA (R04030, EC 6.2.1.26). Catalysed by o-succinylbenzoate---CoA ligase: AX10_02455.
(6) 2-Succinylbenzoyl-CoA <=> 1,4-Dihydroxy-2-naphthoyl-CoA. 2-Succinylbenzoyl-CoA <=> 1,4-Dihydroxy-2-naphthoyl-CoA + H2O (R07263, EC 4.1.3.36). Catalysed by naphthoate synthase: AX10_02460.
(7) 1,4-Dihydroxy-2-naphthoyl-CoA <=> 1,4-Dihydroxy-2-naphthoate. 1,4-Dihydroxy-2-naphthoyl-CoA + H2O <=> 1,4-Dihydroxy-2-naphthoate + CoA (R07262, EC 3.1.2.28). Catalysed by 1,4-dihydroxy-2-naphthoyl-CoA hydrolase: AX10_05990.
(8) 1,4-Dihydroxy-2-naphthoate + all-trans-Polyprenyl diphosphate <=> Demethylmenaquinol. all-trans-Polyprenyl diphosphate + 1,4-Dihydroxy-2-naphthoate <=> Demethylmenaquinol + Diphosphate + CO2 (R10757, EC 2.5.1.74). Catalysed by 1,4-dihydroxy-2-naphthoate polyprenyltransferase: AX10_02480.
(9) Demethylmenaquinol <=> Menaquinol. Demethylmenaquinol + S-Adenosyl-L-methionine <=> Menaquinol + S-Adenosyl-L-homocysteine (R09736, EC 2.1.1.163). Catalysed by demethylmenaquinone methyltransferase / 2-methoxy-6-polyprenyl-1,4-benzoquinol methylase: AX10_03895.

[C5 isoprenoid biosynthesis, non-mevalonate pathway (module M00096, complete in this genome)]
(1) D-Glyceraldehyde 3-phosphate + Pyruvate <=> 1-Deoxy-D-xylulose 5-phosphate. Pyruvate + D-Glyceraldehyde 3-phosphate <=> 1-Deoxy-D-xylulose 5-phosphate + CO2 (R05636, EC 2.2.1.7). Catalysed by 1-deoxy-D-xylulose-5-phosphate synthase: AX10_00900.
(2) 1-Deoxy-D-xylulose 5-phosphate <=> 2-C-Methyl-D-erythritol 4-phosphate. 2-C-Methyl-D-erythritol 4-phosphate + NADP+ <=> 1-Deoxy-D-xylulose 5-phosphate + NADPH + H+ (R05688, EC 1.1.1.267). Catalysed by 1-deoxy-D-xylulose-5-phosphate reductoisomerase: AX10_00660.
(3) 2-C-Methyl-D-erythritol 4-phosphate <=> 4-(Cytidine 5'-diphospho)-2-C-methyl-D-erythritol. 2-C-Methyl-D-erythritol 4-phosphate + CTP <=> 4-(Cytidine 5'-diphospho)-2-C-methyl-D-erythritol + Diphosphate (R05633, EC 2.7.7.60). Catalysed by 2-C-methyl-D-erythritol 4-phosphate cytidylyltransferase: AX10_09705.
(4) 4-(Cytidine 5'-diphospho)-2-C-methyl-D-erythritol <=> 2-Phospho-4-(cytidine 5'-diphospho)-2-C-methyl-D-erythritol. 4-(Cytidine 5'-diphospho)-2-C-methyl-D-erythritol + ATP <=> 2-Phospho-4-(cytidine 5'-diphospho)-2-C-methyl-D-erythritol + ADP (R05634, EC 2.7.1.148). Catalysed by 4-diphosphocytidyl-2-C-methyl-D-erythritol kinase: ipk (AX10_09405).
(5) 2-Phospho-4-(cytidine 5'-diphospho)-2-C-methyl-D-erythritol <=> 2-C-Methyl-D-erythritol 2,4-cyclodiphosphate. 2-Phospho-4-(cytidine 5'-diphospho)-2-C-methyl-D-erythritol <=> 2-C-Methyl-D-erythritol 2,4-cyclodiphosphate + CMP (R05637, EC 4.6.1.12). Catalysed by 2-C-methyl-D-erythritol 2,4-cyclodiphosphate synthase: ispF (AX10_09710).
(6) 2-C-Methyl-D-erythritol 2,4-cyclodiphosphate <=> 1-Hydroxy-2-methyl-2-butenyl 4-diphosphate. 2-C-Methyl-D-erythritol 2,4-cyclodiphosphate + 2 Reduced ferredoxin <=> 1-Hydroxy-2-methyl-2-butenyl 4-diphosphate + H2O + 2 Oxidized ferredoxin (R08689, EC 1.17.7.1). Catalysed by (E)-4-hydroxy-3-methylbut-2-enyl-diphosphate synthase: AX10_01285. Alternatively: 1-Hydroxy-2-methyl-2-butenyl 4-diphosphate + H2O + Oxidized flavodoxin <=> 2-C-Methyl-D-erythritol 2,4-cyclodiphosphate + Reduced flavodoxin (R10859, EC 1.17.7.3). Catalysed by (E)-4-hydroxy-3-methylbut-2-enyl-diphosphate synthase: AX10_01285.
(7) 1-Hydroxy-2-methyl-2-butenyl 4-diphosphate <=> Isopentenyl diphosphate. 1-Hydroxy-2-methyl-2-butenyl 4-diphosphate + 2 Reduced ferredoxin + 2 H+ <=> Isopentenyl diphosphate + 2 Oxidized ferredoxin + H2O (R05884, EC 1.17.7.4). Catalysed by 4-hydroxy-3-methylbut-2-en-1-yl diphosphate reductase: AX10_01335.
(8) Isopentenyl diphosphate <=> Dimethylallyl diphosphate (R01123, EC 5.3.3.2). Catalysed by isopentenyl-diphosphate Delta-isomerase: AX10_00995.

[Heme biosynthesis, bacteria, glutamyl-tRNA => coproporphyrin III => heme (module M00926, complete in this genome)]
(1) L-Glutamyl-tRNA(Glu) <=> (S)-4-Amino-5-oxopentanoate. L-Glutamyl-tRNA(Glu) + NADPH + H+ <=> (S)-4-Amino-5-oxopentanoate + tRNA(Glu) + NADP+ (R04109, EC 1.2.1.70). Catalysed by glutamyl-tRNA reductase: AX10_01870.
(2) (S)-4-Amino-5-oxopentanoate <=> 5-Aminolevulinate. 5-Aminolevulinate <=> (S)-4-Amino-5-oxopentanoate (R02272, EC 5.4.3.8). Catalysed by glutamate-1-semialdehyde 2,1-aminomutase: AX10_01850, AX10_02640.
(3) 5-Aminolevulinate <=> Porphobilinogen. 2 5-Aminolevulinate <=> Porphobilinogen + 2 H2O (R00036, EC 4.2.1.24). Catalysed by porphobilinogen synthase: AX10_01855.
(4) Porphobilinogen <=> Hydroxymethylbilane. 4 Porphobilinogen + H2O <=> Hydroxymethylbilane + 4 Ammonia (R00084, EC 2.5.1.61). Catalysed by hydroxymethylbilane synthase: AX10_01865.
(5) Hydroxymethylbilane <=> Uroporphyrinogen III. Hydroxymethylbilane <=> Uroporphyrinogen III + H2O (R03165, EC 4.2.1.75). Catalysed by uroporphyrinogen-III synthase: AX10_01860; uroporphyrinogen III methyltransferase / synthase: AX10_14510.
(6) Uroporphyrinogen III <=> Coproporphyrinogen III. Uroporphyrinogen III <=> Coproporphyrinogen III + 4 CO2 (R03197, EC 4.1.1.37). Catalysed by uroporphyrinogen decarboxylase: hemE (AX10_05355).
(7) Coproporphyrinogen III <=> Coproporphyrin III. Coproporphyrinogen III + 3 Oxygen <=> Coproporphyrin III + 3 Hydrogen peroxide (R04178, EC 1.3.3.15). Catalysed by protoporphyrinogen/coproporphyrinogen III oxidase: AX10_12955.
(8) Coproporphyrin III <=> Fe-coproporphyrin III. Fe-coproporphyrin III + 2 H+ <=> Coproporphyrin III + Fe2+ (R11329, EC 4.99.1.9). Catalysed by protoporphyrin/coproporphyrin ferrochelatase: AX10_05350.
(9) Fe-coproporphyrin III <=> Heme. Fe-coproporphyrin III + 2 Hydrogen peroxide <=> Heme + 2 CO2 + 4 H2O (R11522, EC 1.3.98.5). Catalysed by hydrogen peroxide-dependent heme synthase: AX10_04825.

[Deoxyribonucleotide biosynthesis, ADP/GDP/CDP/UDP => dATP/dGTP/dCTP/dUTP (module M00053, complete in this genome)]
(1) ADP <=> dADP. dADP + Thioredoxin disulfide + H2O <=> Thioredoxin + ADP (R02017, EC 1.17.4.1). Catalysed by ribonucleoside-diphosphate reductase alpha chain: AX10_05070; ribonucleoside-diphosphate reductase beta chain: AX10_05065.
(2) dADP <=> dATP. ATP + dADP <=> ADP + dATP (R01137, EC 2.7.4.6). Catalysed by nucleoside-diphosphate kinase: AX10_03885.
(3) New starting compound: GDP <=> dGDP. dGDP + Thioredoxin disulfide + H2O <=> GDP + Thioredoxin (R02019, EC 1.17.4.1). Catalysed by ribonucleoside-diphosphate reductase alpha chain: AX10_05070; ribonucleoside-diphosphate reductase beta chain: AX10_05065.
(4) dGDP <=> dGTP. ATP + dGDP <=> ADP + dGTP (R01857, EC 2.7.4.6). Catalysed by nucleoside-diphosphate kinase: AX10_03885.
(5) New starting compound: CDP <=> dCDP. dCDP + Thioredoxin disulfide + H2O <=> Thioredoxin + CDP (R02024, EC 1.17.4.1). Catalysed by ribonucleoside-diphosphate reductase alpha chain: AX10_05070; ribonucleoside-diphosphate reductase beta chain: AX10_05065.
(6) dCDP <=> dCTP. ATP + dCDP <=> ADP + dCTP (R02326, EC 2.7.4.6). Catalysed by nucleoside-diphosphate kinase: AX10_03885.
(7) New starting compound: UDP <=> dUDP. dUDP + Thioredoxin disulfide + H2O <=> Thioredoxin + UDP (R02018, EC 1.17.4.1). Catalysed by ribonucleoside-diphosphate reductase alpha chain: AX10_05070; ribonucleoside-diphosphate reductase beta chain: AX10_05065.
(8) dUDP <=> dUTP. ATP + dUDP <=> ADP + dUTP (R02331, EC 2.7.4.6). Catalysed by nucleoside-diphosphate kinase: AX10_03885.

[Shikimate pathway, phosphoenolpyruvate + erythrose-4P => chorismate (module M00022, complete in this genome)]
(1) Phosphoenolpyruvate + D-Erythrose 4-phosphate <=> 2-Dehydro-3-deoxy-D-arabino-heptonate 7-phosphate. Phosphoenolpyruvate + D-Erythrose 4-phosphate + H2O <=> 2-Dehydro-3-deoxy-D-arabino-heptonate 7-phosphate + Orthophosphate (R01826, EC 2.5.1.54). Catalysed by 3-deoxy-7-phosphoheptulonate synthase / chorismate mutase: AX10_02090.
(2) 2-Dehydro-3-deoxy-D-arabino-heptonate 7-phosphate <=> 3-Dehydroquinate. 2-Dehydro-3-deoxy-D-arabino-heptonate 7-phosphate <=> 3-Dehydroquinate + Orthophosphate (R03083, EC 4.2.3.4). Catalysed by 3-dehydroquinate synthase: AX10_03875.
(3) 3-Dehydroquinate <=> 3-Dehydroshikimate. 3-Dehydroquinate <=> 3-Dehydroshikimate + H2O (R03084, EC 4.2.1.10). Catalysed by 3-dehydroquinate dehydratase I: AX10_10975.
(4) 3-Dehydroshikimate <=> Shikimate. Shikimate + NADP+ <=> 3-Dehydroshikimate + NADPH + H+ (R02413, EC 1.1.1.25). Catalysed by shikimate dehydrogenase: AX10_01530.
(5) Shikimate <=> Shikimate 3-phosphate. ATP + Shikimate <=> ADP + Shikimate 3-phosphate (R02412, EC 2.7.1.71). Catalysed by shikimate kinase: AX10_02955.
(6) Shikimate 3-phosphate <=> 5-O-(1-Carboxyvinyl)-3-phosphoshikimate. Phosphoenolpyruvate + Shikimate 3-phosphate <=> Orthophosphate + 5-O-(1-Carboxyvinyl)-3-phosphoshikimate (R03460, EC 2.5.1.19). Catalysed by 3-phosphoshikimate 1-carboxyvinyltransferase: AX10_03855.
(7) 5-O-(1-Carboxyvinyl)-3-phosphoshikimate <=> Chorismate. 5-O-(1-Carboxyvinyl)-3-phosphoshikimate <=> Chorismate + Orthophosphate (R01714, EC 4.2.3.5). Catalysed by chorismate synthase: AX10_03880.

[Citrate cycle, first carbon oxidation, oxaloacetate => 2-oxoglutarate (module M00010, complete in this genome)]
(1) Oxaloacetate + Acetyl-CoA <=> Citrate. Citrate + CoA <=> Acetyl-CoA + H2O + Oxaloacetate (R00351, EC 2.3.3.5). Catalysed by 2-methylcitrate synthase: AX10_01920.
(2) Citrate <=> Isocitrate. Citrate <=> cis-Aconitate + H2O (R01325, EC 4.2.1.3). Catalysed by aconitate hydratase A / 2-methylisocitrate dehydratase: AX10_02295. Then: Isocitrate <=> cis-Aconitate + H2O (R01900, EC 4.2.1.3). Catalysed by aconitate hydratase A / 2-methylisocitrate dehydratase: AX10_02295. Alternatively: Citrate <=> Isocitrate (R01324, EC 4.2.1.3). Catalysed by aconitate hydratase A / 2-methylisocitrate dehydratase: AX10_02295.
(3) Isocitrate <=> 2-Oxoglutarate. Isocitrate + NADP+ <=> Oxalosuccinate + NADPH + H+ (R01899, EC 1.1.1.42). Catalysed by isocitrate dehydrogenase: AX10_01915. Then: Oxalosuccinate <=> 2-Oxoglutarate + CO2 (R00268, EC 1.1.1.42). Catalysed by isocitrate dehydrogenase: AX10_01915. Alternatively: Isocitrate + NADP+ <=> 2-Oxoglutarate + CO2 + NADPH + H+ (R00267, EC 1.1.1.42). Catalysed by isocitrate dehydrogenase: AX10_01915.

[UDP-MurNAc biosynthesis, Fru-6P => UDP-MurNAc (module M00995, complete in this genome)]
(1) D-Fructose 6-phosphate <=> D-Glucosamine 6-phosphate. L-Glutamine + D-Fructose 6-phosphate <=> L-Glutamate + D-Glucosamine 6-phosphate (R00768, EC 2.6.1.16). Catalysed by glutamine---fructose-6-phosphate transaminase (isomerizing): AX10_12180.
(2) D-Glucosamine 6-phosphate <=> alpha-D-Glucosamine 1-phosphate. alpha-D-Glucosamine 1-phosphate <=> D-Glucosamine 6-phosphate (R02060, EC 5.4.2.10). Catalysed by phosphoglucosamine mutase: glmM (AX10_04850).
(3) alpha-D-Glucosamine 1-phosphate <=> N-Acetyl-alpha-D-glucosamine 1-phosphate. Acetyl-CoA + alpha-D-Glucosamine 1-phosphate <=> CoA + N-Acetyl-alpha-D-glucosamine 1-phosphate (R05332, EC 2.3.1.157). Catalysed by bifunctional UDP-N-acetylglucosamine pyrophosphorylase / glucosamine-1-phosphate N-acetyltransferase: glmU (AX10_09445).
(4) N-Acetyl-alpha-D-glucosamine 1-phosphate <=> UDP-N-acetyl-alpha-D-glucosamine. UTP + N-Acetyl-alpha-D-glucosamine 1-phosphate <=> Diphosphate + UDP-N-acetyl-alpha-D-glucosamine (R00416, EC 2.7.7.23). Catalysed by bifunctional UDP-N-acetylglucosamine pyrophosphorylase / glucosamine-1-phosphate N-acetyltransferase: glmU.
(5) UDP-N-acetyl-alpha-D-glucosamine <=> UDP-N-acetyl-3-(1-carboxyvinyl)-D-glucosamine. Phosphoenolpyruvate + UDP-N-acetyl-alpha-D-glucosamine <=> UDP-N-acetyl-3-(1-carboxyvinyl)-D-glucosamine + Orthophosphate (R00660, EC 2.5.1.7). Catalysed by UDP-N-acetylglucosamine 1-carboxyvinyltransferase: AX10_06700, AX10_06830.
(6) UDP-N-acetyl-3-(1-carboxyvinyl)-D-glucosamine <=> UDP-N-acetylmuramate. UDP-N-acetylmuramate + NAD+ <=> UDP-N-acetyl-3-(1-carboxyvinyl)-D-glucosamine + NADH + H+ (R03191, EC 1.3.1.98). Catalysed by UDP-N-acetylmuramate dehydrogenase: murB (AX10_01180). Alternatively: UDP-N-acetylmuramate + NADP+ <=> UDP-N-acetyl-3-(1-carboxyvinyl)-D-glucosamine + NADPH + H+ (R03192, EC 1.3.1.98). Catalysed by UDP-N-acetylmuramate dehydrogenase: murB.

[Tryptophan biosynthesis, chorismate => tryptophan (module M00023, complete in this genome)]
(1) Chorismate <=> Anthranilate. Chorismate + Ammonia <=> Anthranilate + Pyruvate + H2O (R00985, EC 4.1.3.27). Catalysed by anthranilate synthase component I: AX10_02255; anthranilate synthase component II: AX10_02250, AX10_07920. Alternatively: Chorismate + L-Glutamine <=> Anthranilate + Pyruvate + L-Glutamate (R00986, EC 4.1.3.27). Catalysed by anthranilate synthase component I: AX10_02255; anthranilate synthase component II: AX10_02250, AX10_07920.
(2) Anthranilate <=> N-(5-Phospho-D-ribosyl)anthranilate. N-(5-Phospho-D-ribosyl)anthranilate + Diphosphate <=> Anthranilate + 5-Phospho-alpha-D-ribose 1-diphosphate (R01073, EC 2.4.2.18). Catalysed by anthranilate phosphoribosyltransferase: AX10_02245.
(3) N-(5-Phospho-D-ribosyl)anthranilate <=> 1-(2-Carboxyphenylamino)-1-deoxy-D-ribulose 5-phosphate (R03509, EC 5.3.1.24). Catalysed by phosphoribosylanthranilate isomerase: AX10_02235.
(4) 1-(2-Carboxyphenylamino)-1-deoxy-D-ribulose 5-phosphate <=> Indoleglycerol phosphate. 1-(2-Carboxyphenylamino)-1-deoxy-D-ribulose 5-phosphate <=> Indoleglycerol phosphate + CO2 + H2O (R03508, EC 4.1.1.48). Catalysed by indole-3-glycerol phosphate synthase: AX10_02240.
(5) Indoleglycerol phosphate <=> L-Tryptophan. L-Serine + Indoleglycerol phosphate <=> L-Tryptophan + D-Glyceraldehyde 3-phosphate + H2O (R02722, EC 4.2.1.20). Catalysed by tryptophan synthase alpha chain: AX10_02225; tryptophan synthase beta chain: AX10_02230.

[Pyrimidine deoxyribonucleotide biosynthesis, UDP => dTTP (module M00938, complete in this genome)]
(1) UDP <=> dUDP. Reaction R02018 (AX10_05070, AX10_05065), as in step 7 of module M00053.
(2) dUDP <=> dUTP. Reaction R02331 (AX10_03885), as in step 8 of module M00053.
(3) dUTP <=> dUMP. dUTP + H2O <=> dUMP + Diphosphate (R02100, EC 3.6.1.23). Catalysed by dUTP diphosphatase: AX10_02670.
(4) dUMP <=> dTMP. dUMP + 5,10-Methylenetetrahydrofolate <=> Dihydrofolate + dTMP (R02101, EC 2.1.1.45). Catalysed by thymidylate synthase: AX10_03610.
(5) dTMP <=> dTDP. ATP + dTMP <=> ADP + dTDP (R02094, EC 2.7.4.9). Catalysed by dTMP kinase: AX10_07635.
(6) dTDP <=> dTTP. ATP + dTDP <=> ADP + dTTP (R02093, EC 2.7.4.6). Catalysed by nucleoside-diphosphate kinase: AX10_03885.

[Ornithine biosynthesis, glutamate => ornithine (module M00028, complete in this genome)]
(1) L-Glutamate <=> N-Acetyl-L-glutamate. Acetyl-CoA + L-Glutamate <=> CoA + N-Acetyl-L-glutamate (R00259, EC 2.3.1.1). Catalysed by glutamate N-acetyltransferase / amino-acid N-acetyltransferase: AX10_02035.
(2) N-Acetyl-L-glutamate <=> N-Acetyl-L-glutamate 5-phosphate. ATP + N-Acetyl-L-glutamate <=> ADP + N-Acetyl-L-glutamate 5-phosphate (R02649, EC 2.7.2.8). Catalysed by acetylglutamate kinase: AX10_02030.
(3) N-Acetyl-L-glutamate 5-phosphate <=> N-Acetyl-L-glutamate 5-semialdehyde. N-Acetyl-L-glutamate 5-semialdehyde + Orthophosphate + NADP+ <=> N-Acetyl-L-glutamate 5-phosphate + NADPH + H+ (R03443, EC 1.2.1.38). Catalysed by N-acetyl-gamma-glutamyl-phosphate reductase: AX10_02040.
(4) N-Acetyl-L-glutamate 5-semialdehyde <=> N-Acetylornithine. N-Acetylornithine + 2-Oxoglutarate <=> N-Acetyl-L-glutamate 5-semialdehyde + L-Glutamate (R02283, EC 2.6.1.11). Catalysed by acetylornithine/N-succinyldiaminopimelate aminotransferase: argD (AX10_02025).
(5) N-Acetylornithine <=> L-Ornithine. N-Acetylornithine + L-Glutamate <=> L-Ornithine + N-Acetyl-L-glutamate (R02282, EC 2.3.1.35). Catalysed by glutamate N-acetyltransferase / amino-acid N-acetyltransferase: AX10_02035.

[Guanine ribonucleotide biosynthesis, IMP => GDP,GTP (module M00050, complete in this genome)]
(1) IMP <=> Xanthosine 5'-phosphate. IMP + NAD+ + H2O <=> Xanthosine 5'-phosphate + NADH + H+ (R01130, EC 1.1.1.205). Catalysed by IMP dehydrogenase: AX10_07965, AX10_09135.
(2) Xanthosine 5'-phosphate <=> GMP. ATP + Xanthosine 5'-phosphate + Ammonia <=> AMP + Diphosphate + GMP (R01230, EC 6.3.5.2). Catalysed by GMP synthase (glutamine-hydrolysing): AX10_14060. Alternatively: ATP + Xanthosine 5'-phosphate + L-Glutamine + H2O <=> AMP + Diphosphate + GMP + L-Glutamate (R01231, EC 6.3.5.2). Catalysed by GMP synthase (glutamine-hydrolysing): AX10_14060.
(3) GMP <=> GDP. ATP + GMP <=> ADP + GDP (R00332, EC 2.7.4.8). Catalysed by guanylate kinase: AX10_03370.
(4) GDP <=> GTP. ATP + GDP <=> ADP + GTP (R00330, EC 2.7.4.6). Catalysed by nucleoside-diphosphate kinase: AX10_03885.

[Pyrimidine ribonucleotide biosynthesis, UMP => UDP/UTP,CDP/CTP (module M00052, complete in this genome)]
(1) UMP <=> UDP. ATP + UMP <=> ADP + UDP (R00158, EC 2.7.4.22). Catalysed by uridylate kinase: pyrH (AX10_00640).
(2) UDP <=> UTP. ATP + UDP <=> ADP + UTP (R00156, EC 2.7.4.6). Catalysed by nucleoside-diphosphate kinase: AX10_03885.
(3) UTP <=> CTP. ATP + UTP + Ammonia <=> ADP + Orthophosphate + CTP (R00571, EC 6.3.4.2). Catalysed by CTP synthase: pyrG (AX10_06865). Alternatively: ATP + UTP + L-Glutamine + H2O <=> ADP + Orthophosphate + CTP + L-Glutamate (R00573, EC 6.3.4.2). Catalysed by CTP synthase: pyrG.
(4) CTP <=> CDP. ATP + CDP <=> ADP + CTP (R00570, EC 2.7.4.6). Catalysed by nucleoside-diphosphate kinase: AX10_03885.

[NAD biosynthesis, aspartate => quinolinate => NAD (module M00115, complete in this genome)]
(1) L-Aspartate <=> Iminoaspartate. L-Aspartate + Oxygen <=> Iminoaspartate + Hydrogen peroxide (R00481, EC 1.4.3.16). Catalysed by L-aspartate oxidase: AX10_04355.
(2) Iminoaspartate <=> Quinolinate. Quinolinate + 2 H2O + Orthophosphate <=> Iminoaspartate + Glycerone phosphate (R04292, EC 2.5.1.72). Catalysed by quinolinate synthase: AX10_04365.
(3) Quinolinate <=> Nicotinate D-ribonucleotide. Nicotinate D-ribonucleotide + Diphosphate + CO2 <=> Quinolinate + 5-Phospho-alpha-D-ribose 1-diphosphate (R03348, EC 2.4.2.19). Catalysed by nicotinate-nucleotide pyrophosphorylase (carboxylating): AX10_04360.
(4) Nicotinate D-ribonucleotide <=> Deamino-NAD+. ATP + Nicotinate D-ribonucleotide <=> Diphosphate + Deamino-NAD+ (R03005, EC 2.7.7.18). Catalysed by nicotinate-nucleotide adenylyltransferase: AX10_01520.
(5) Deamino-NAD+ <=> NAD+. ATP + Deamino-NAD+ + Ammonia <=> AMP + Diphosphate + NAD+ (R00189, EC 6.3.1.5). Catalysed by NAD+ synthase: nadE (AX10_14045).

[Pantothenate biosynthesis, valine/L-aspartate => pantothenate (module M00119, complete in this genome)]
(1) L-Valine <=> 3-Methyl-2-oxobutanoic acid. Reaction R01214 (AX10_13460), as in step 5 of module M00019.
(2) 3-Methyl-2-oxobutanoic acid <=> 2-Dehydropantoate. 5,10-Methylenetetrahydrofolate + 3-Methyl-2-oxobutanoic acid + H2O <=> Tetrahydrofolate + 2-Dehydropantoate (R01226, EC 2.1.2.11). Catalysed by 3-methyl-2-oxobutanoate hydroxymethyltransferase: panB (AX10_03750).
(3) 2-Dehydropantoate <=> (R)-Pantoate. (R)-Pantoate + NADP+ <=> 2-Dehydropantoate + NADPH + H+ (R02472, EC 1.1.1.169). Catalysed by 2-dehydropantoate 2-reductase: AX10_04470.
(4) New starting compound: L-Aspartate <=> beta-Alanine. L-Aspartate <=> beta-Alanine + CO2 (R00489, EC 4.1.1.11, 4.1.1.15). Catalysed by aspartate 1-decarboxylase: AX10_03740; glutamate decarboxylase: AX10_05790, AX10_06235, AX10_10790.
(5) (R)-Pantoate + beta-Alanine <=> Pantothenate. ATP + (R)-Pantoate + beta-Alanine <=> AMP + Diphosphate + Pantothenate (R02473, EC 6.3.2.1). Catalysed by pantoate--beta-alanine ligase: AX10_03745.

[Coenzyme A biosynthesis, pantothenate => CoA (module M00120, complete in this genome)]
(1) Pantothenate <=> D-4'-Phosphopantothenate. ATP + Pantothenate <=> ADP + D-4'-Phosphopantothenate (R03018, EC 2.7.1.33). Catalysed by type I pantothenate kinase: AX10_13175; type III pantothenate kinase: AX10_09560.
(2) D-4'-Phosphopantothenate <=> (R)-4'-Phosphopantothenoyl-L-cysteine. CTP + D-4'-Phosphopantothenate + L-Cysteine <=> CMP + Diphosphate + (R)-4'-Phosphopantothenoyl-L-cysteine (R04231, EC 6.3.2.5). Catalysed by phosphopantothenoylcysteine decarboxylase / phosphopantothenate---cysteine ligase: AX10_03360.
(3) (R)-4'-Phosphopantothenoyl-L-cysteine <=> Pantetheine 4'-phosphate. (R)-4'-Phosphopantothenoyl-L-cysteine <=> Pantetheine 4'-phosphate + CO2 (R03269, EC 4.1.1.36). Catalysed by phosphopantothenoylcysteine decarboxylase / phosphopantothenate---cysteine ligase: AX10_03360.
(4) Pantetheine 4'-phosphate <=> Dephospho-CoA. ATP + Pantetheine 4'-phosphate <=> Diphosphate + Dephospho-CoA (R03035, EC 2.7.7.3). Catalysed by pantetheine-phosphate adenylyltransferase: AX10_04500.
(5) Dephospho-CoA <=> CoA. ATP + Dephospho-CoA <=> ADP + CoA (R00130, EC 2.7.1.24). Catalysed by dephospho-CoA kinase: AX10_01900.

[Molybdenum cofactor biosynthesis, GTP => molybdenum cofactor (module M00880, complete in this genome)]
(1) GTP <=> (8S)-3',8-Cyclo-7,8-dihydroguanosine 5'-triphosphate. GTP + S-Adenosyl-L-methionine + Reduced acceptor <=> (8S)-3',8-Cyclo-7,8-dihydroguanosine 5'-triphosphate + 5'-Deoxyadenosine + L-Methionine + Acceptor (R09394, EC 4.1.99.22). Catalysed by GTP 3',8-cyclase: AX10_13810.
(2) (8S)-3',8-Cyclo-7,8-dihydroguanosine 5'-triphosphate <=> Precursor Z. (8S)-3',8-Cyclo-7,8-dihydroguanosine 5'-triphosphate + H2O <=> Precursor Z + Diphosphate (R11372, EC 4.6.1.17). Catalysed by cyclic pyranopterin monophosphate synthase: AX10_13805.
(3) Precursor Z <=> Molybdopterin. Precursor Z + 2 Thiocarboxy-[sulfur-carrier protein] <=> Molybdopterin + 2 Sulfur-carrier protein (R09395, EC 2.8.1.12). Catalysed by molybdopterin synthase catalytic subunit: AX10_13795.
(4) Molybdopterin <=> Adenylated molybdopterin. ATP + Molybdopterin <=> Diphosphate + Adenylated molybdopterin (R09726, EC 2.7.7.75). Catalysed by molybdopterin adenylyltransferase: AX10_13815.
(5) Adenylated molybdopterin <=> Molybdoenzyme molybdenum cofactor. Adenylated molybdopterin + Molybdate <=> Molybdoenzyme molybdenum cofactor + AMP + H2O (R09735, EC 2.10.1.1). Catalysed by molybdopterin molybdotransferase: AX10_13785.

[Adenine ribonucleotide biosynthesis, IMP => ADP,ATP (module M00049, complete in this genome)]
(1) IMP <=> N6-(1,2-Dicarboxyethyl)-AMP. GTP + IMP + L-Aspartate <=> GDP + Orthophosphate + N6-(1,2-Dicarboxyethyl)-AMP (R01135, EC 6.3.4.4). Catalysed by adenylosuccinate synthase: AX10_08755.
(2) N6-(1,2-Dicarboxyethyl)-AMP <=> AMP. N6-(1,2-Dicarboxyethyl)-AMP <=> Fumarate + AMP (R01083, EC 4.3.2.2). Catalysed by adenylosuccinate lyase: AX10_03075.
(3) AMP <=> ADP. ATP + AMP <=> 2 ADP (R00127, EC 2.7.4.3). Catalysed by adenylate kinase: AX10_07200.
(4) ADP <=> ATP. ATP + NDP <=> ADP + Nucleoside triphosphate (R00331, EC 2.7.4.6). Catalysed by nucleoside-diphosphate kinase: AX10_03885.

[C1-unit interconversion, prokaryotes (module M00140, complete in this genome)]
(1) Tetrahydrofolate <=> 5,10-Methylenetetrahydrofolate. 5,10-Methylenetetrahydrofolate + Glycine + H2O <=> Tetrahydrofolate + L-Serine (R00945, EC 2.1.2.1). Catalysed by glycine hydroxymethyltransferase: glyA (AX10_06765).
(2) 5,10-Methylenetetrahydrofolate <=> 5,10-Methenyltetrahydrofolate. 5,10-Methylenetetrahydrofolate + NADP+ <=> 5,10-Methenyltetrahydrofolate + NADPH (R01220, EC 1.5.1.5). Catalysed by methylenetetrahydrofolate dehydrogenase (NADP+) / methenyltetrahydrofolate cyclohydrolase: AX10_00875.
(3) 5,10-Methenyltetrahydrofolate <=> 10-Formyltetrahydrofolate. 5,10-Methenyltetrahydrofolate + H2O <=> 10-Formyltetrahydrofolate + H+ (R01655, EC 3.5.4.9). Catalysed by methylenetetrahydrofolate dehydrogenase (NADP+) / methenyltetrahydrofolate cyclohydrolase: AX10_00875.
(4) 10-Formyltetrahydrofolate <=> Tetrahydrofolate. Tetrahydrofolate + Formate + ATP <=> ADP + Orthophosphate + 10-Formyltetrahydrofolate (R00943, EC 6.3.4.3). Catalysed by formate--tetrahydrofolate ligase: AX10_03620.

[Glycine cleavage system (module M00621, complete in this genome)]
(1) Glycine + Lipoylprotein <=> [Protein]-S8-aminomethyldihydrolipoyllysine + CO2 (R03425, EC 1.4.4.2). Catalysed by glycine cleavage system P protein (glycine dehydrogenase) subunit 1: AX10_00820; glycine cleavage system P protein (glycine dehydrogenase) subunit 2: AX10_00825.
(2) [Protein]-S8-aminomethyldihydrolipoyllysine + Tetrahydrofolate <=> Dihydrolipoylprotein + 5,10-Methylenetetrahydrofolate + Ammonia (R04125, EC 2.1.2.10). Catalysed by glycine cleavage system T protein (aminomethyltransferase): AX10_00815.
(3) Dihydrolipoylprotein <=> Lipoylprotein. Dihydrolipoylprotein + NAD+ <=> Lipoylprotein + NADH + H+ (R03815, EC 1.8.1.4). Catalysed by dihydrolipoyl dehydrogenase: AX10_00930, AX10_13850.
(4) From the substrate of step 2: Glycine + Tetrahydrofolate <=> Ammonia + 5,10-Methylenetetrahydrofolate. Glycine + Tetrahydrofolate + NAD+ <=> 5,10-Methylenetetrahydrofolate + Ammonia + CO2 + NADH + H+ (R01221, EC 1.4.1.27). Catalysed by glycine cleavage system P protein (glycine dehydrogenase) subunit 1: AX10_00820; glycine cleavage system P protein (glycine dehydrogenase) subunit 2: AX10_00825; dihydrolipoyl dehydrogenase: AX10_00930, AX10_13850; glycine cleavage system T protein (aminomethyltransferase): AX10_00815; glycine cleavage system H protein: AX10_06190.

[Leucine biosynthesis, 2-oxoisovalerate => 2-oxoisocaproate (module M00432, complete in this genome)]
(1) 3-Methyl-2-oxobutanoic acid + Acetyl-CoA <=> alpha-Isopropylmalate. alpha-Isopropylmalate + CoA <=> Acetyl-CoA + 3-Methyl-2-oxobutanoic acid + H2O (R01213, EC 2.3.3.13). Catalysed by 2-isopropylmalate synthase: AX10_04175.
(2) alpha-Isopropylmalate => (2R,3S)-3-Isopropylmalate. alpha-Isopropylmalate <=> 2-Isopropylmaleate + H2O (R03968, EC 4.2.1.33). Catalysed by 3-isopropylmalate/(R)-2-methylmalate dehydratase large subunit: AX10_04185; 3-isopropylmalate/(R)-2-methylmalate dehydratase small subunit: leuD (AX10_04190). Then: (2R,3S)-3-Isopropylmalate <=> 2-Isopropylmaleate + H2O (R04001, EC 4.2.1.33). Catalysed by 3-isopropylmalate/(R)-2-methylmalate dehydratase large subunit: AX10_04185; 3-isopropylmalate/(R)-2-methylmalate dehydratase small subunit: leuD.
(3) (2R,3S)-3-Isopropylmalate <=> 4-Methyl-2-oxopentanoate. (2R,3S)-3-Isopropylmalate + NAD+ <=> (2S)-2-Isopropyl-3-oxosuccinate + NADH + H+ (R04426, EC 1.1.1.85). Catalysed by 3-isopropylmalate dehydrogenase: AX10_04180. Then: 4-Methyl-2-oxopentanoate + CO2 <=> (2S)-2-Isopropyl-3-oxosuccinate (R01652). Non-enzymatic.

[Fatty acid biosynthesis, initiation (module M00082, complete in this genome)]
(1) Acetyl-CoA <=> Malonyl-CoA. ATP + Acetyl-CoA + HCO3- <=> ADP + Orthophosphate + Malonyl-CoA (R00742, EC 6.4.1.2). Catalysed by acetyl-CoA carboxylase, biotin carboxylase subunit: AX10_00860; acetyl-CoA carboxylase carboxyl transferase subunit alpha: AX10_01945; acetyl-CoA carboxylase carboxyl transferase subunit beta: AX10_01950; acetyl-CoA carboxylase biotin carboxyl carrier protein: AX10_00855.
(2) Malonyl-CoA <=> Malonyl-[acyl-carrier protein]. Malonyl-CoA + Acyl-carrier protein <=> CoA + Malonyl-[acyl-carrier protein] (R01626, EC 2.3.1.39). Catalysed by [acyl-carrier-protein] S-malonyltransferase: AX10_03275.
(3) From the substrate of step 1: Acetyl-CoA <=> Acetyl-[acyl-carrier protein]. Reaction R01624. No gene is listed for this step.
(4) Acetyl-[acyl-carrier protein] + Malonyl-[acyl-carrier protein] <=> Acetoacetyl-[acp]. Reaction R04355 (AX10_05300), as in step 1 of module M00083.
Alternative to steps 3-4: Acetyl-CoA + Malonyl-[acyl-carrier protein] <=> Acetoacetyl-[acp]. Acetyl-CoA + Malonyl-[acyl-carrier protein] <=> Acetoacetyl-[acp] + CoA + CO2 (R10707, EC 2.3.1.180). Catalysed by 3-oxoacyl-[acyl-carrier-protein] synthase III: AX10_05305.

[Pyruvate oxidation, pyruvate => acetyl-CoA (module M00307, complete in this genome)]
(1) Pyruvate + Thiamin diphosphate => 2-(alpha-Hydroxyethyl)thiamine diphosphate. Pyruvate + Thiamin diphosphate <=> 2-(alpha-Hydroxyethyl)thiamine diphosphate + CO2 (R00014, EC 1.2.4.1, 2.2.1.6). Catalysed by pyruvate dehydrogenase E1 component subunit alpha: AX10_13835; pyruvate dehydrogenase E1 component subunit beta: AX10_13840; acetolactate synthase I/II/III large subunit: AX10_04160, AX10_04270; acetolactate synthase I/III small subunit: AX10_04165.
(2) 2-(alpha-Hydroxyethyl)thiamine diphosphate + Enzyme N6-(lipoyl)lysine <=> [Dihydrolipoyllysine-residue acetyltransferase] S-acetyldihydrolipoyllysine + Thiamin diphosphate (R03270, EC 1.2.4.1). Catalysed by pyruvate dehydrogenase E1 component subunit alpha: AX10_13835; pyruvate dehydrogenase E1 component subunit beta: AX10_13840.
(3) [Dihydrolipoyllysine-residue acetyltransferase] S-acetyldihydrolipoyllysine => Acetyl-CoA + Enzyme N6-(dihydrolipoyl)lysine. Acetyl-CoA + Enzyme N6-(dihydrolipoyl)lysine <=> CoA + [Dihydrolipoyllysine-residue acetyltransferase] S-acetyldihydrolipoyllysine (R02569, EC 2.3.1.12). Catalysed by pyruvate dehydrogenase E2 component (dihydrolipoyllysine-residue acetyltransferase): AX10_13845.
